Methionine Metabolism in an organism or community that the file does not name
Subsystem of iTpar (maureencarey/paradigm), a genome-scale metabolic model of an organism or community that the file does not name. It holds 9 reactions and 2 genes.
The model file names no subsystems; reactions are grouped by the subsystem or pathway that their identifiers have in BiGG, VMH, KEGG or MetaCyc, so a group may be only a fragment of its pathway.

reaction | equation | compartment | EC | gene rule | PMID
L-methionine-R-sulfoxide reductase | L-methionine-R-sulfoxide + Reduced thioredoxin -> H2O + L-Methionine + Oxidized thioredoxin | cytoplasm | 1.8.4.14 | - | -
Methionine adenosyltransferase | ATP + H2O + L-Methionine -> S-Adenosyl-L-methionine + Phosphate + Diphosphate | cytoplasm | 2.5.1.6 | - | -
Diphthine synthase | S-Adenosyl-L-methionine + 2 3 Carboxy 3 aminopropyl L histidine -> S-Adenosyl-L-homocysteine + 2 3 Carboxy 3 methylammonio propyl L histidine + H+ | cytoplasm | 2.1.1.98 | - | -
Adenosylhomocysteinase | S-Adenosyl-L-homocysteine + H2O -> Adenosine + L-Homocysteine | cytoplasm | 3.3.1.1 | - | -
DNA (cytosine-5-)-methyltransferase | S-Adenosyl-L-methionine + DNA cytosine -> S-Adenosyl-L-homocysteine + DNA 5-methylcytosine + H+ | cytoplasm | 2.1.1.37 | TP01_0021 or TP01_0022 | -
Methionine adenosyltransferase, mitochondria | ATP + H2O + L-Methionine -> S-Adenosyl-L-methionine + H+ + Phosphate + Diphosphate | cytoplasm | 2.5.1.6 | - | -
L-methionine-S-oxide reductase | L-Methionine Sulfoxide + Reduced thioredoxin -> H2O + L-Methionine + Oxidized thioredoxin | cytoplasm | 1.8.4.13, 1.8.4.14 | - | -
O succinylhomoserine lyase  H2S | Hydrogen sulfide + O-Succinyl-L-homoserine -> L-Homocysteine + Succinate | cytoplasm | 2.5.1.-, 2.5.1.48 | - | -
O-acetyl-L-homoserine acetate-lyase | O Acetyl L homoserine + Reduced thioredoxin + Thiosulfate -> Acetate + H+ + L-Homocysteine + Sulfite + Oxidized thioredoxin | cytoplasm | 2.5.1.49 | - | -